A KEGG organism pathway
Organism: Bacillus cereus NC7401 (Prokaryotes > Bacteria > Bacilli > Bacillus)
The steps and any description are KEGG's general ones. This genome's genes are matched to them by orthology.

[Reactions]
- Catechol => 2-Hydroxymuconate semialdehyde. Catechol + Oxygen <=> 2-Hydroxymuconate semialdehyde (R00816, EC 1.13.11.2). Catalysed by catechol 2,3-dioxygenase: BCN_4270, BCN_3331.
- 2-Hydroxymuconate <=> gamma-Oxalocrotonate (R03966, EC 5.3.2.6). Catalysed by 4-oxalocrotonate tautomerase: BCN_5305, BCN_3215.
- 3-Oxoadipyl-CoA => Succinyl-CoA + Acetyl-CoA. Succinyl-CoA + Acetyl-CoA <=> CoA + 3-Oxoadipyl-CoA (R00829, EC 2.3.1.16). Catalysed by acetyl-CoA acyltransferase: BCN_4904.
- 2-Carboxy-2,5-dihydro-5-oxofuran-2-acetate <=> 2-Oxo-2,3-dihydrofuran-5-acetate. 2-Carboxy-2,5-dihydro-5-oxofuran-2-acetate <=> 2-Oxo-2,3-dihydrofuran-5-acetate + CO2 (R03470, EC 4.1.1.44). Catalysed by 4-carboxymuconolactone decarboxylase: BCN_1851.
- 3-Hydroxypimeloyl-CoA => 3-Oxopimeloyl-CoA. 3-Hydroxypimeloyl-CoA + NAD+ <=> 3-Oxopimeloyl-CoA + NADH + H+ (R05305, EC 1.1.1.35). Catalysed by 3-hydroxyacyl-CoA dehydrogenase: BCN_4905.
- 3-Oxopimeloyl-CoA => Glutaryl-CoA. 3-Oxopimeloyl-CoA + CoA <=> Glutaryl-CoA + Acetyl-CoA (R05586, EC 2.3.1.16). Catalysed by acetyl-CoA acyltransferase: BCN_4904.
- Crotonoyl-CoA => (S)-3-Hydroxybutanoyl-CoA. (S)-3-Hydroxybutanoyl-CoA <=> Crotonoyl-CoA + H2O (R03026, EC 4.2.1.17). Catalysed by enoyl-CoA hydratase: BCN_4427.
- (S)-3-Hydroxybutanoyl-CoA => Acetoacetyl-CoA. (S)-3-Hydroxybutanoyl-CoA + NADP+ <=> Acetoacetyl-CoA + NADPH + H+ (R01976, EC 1.1.1.157). Catalysed by 3-hydroxybutyryl-CoA dehydrogenase: BCN_5273.
- Acetoacetyl-CoA => Acetyl-CoA. 2 Acetyl-CoA <=> CoA + Acetoacetyl-CoA (R00238, EC 2.3.1.16, 2.3.1.9). Catalysed by acetyl-CoA C-acetyltransferase: BCN_3930, BCN_3441, BCN_5274; acetyl-CoA acyltransferase: BCN_4904.
- 3-Sulfocatechol => 2-Hydroxymuconate. 3-Sulfocatechol + Oxygen + H2O <=> 2-Hydroxymuconate + Sulfite (R07795, EC 1.13.11.2). Catalysed by catechol 2,3-dioxygenase: BCN_4270, BCN_3331.

The pathway described above: Benzoate degradation - Bacillus cereus NC7401
KEGG pathway bnc00362
Class: Metabolism > Xenobiotics biodegradation and metabolism
